Histidine metabolism in Pseudomonas fluorescens SS101
Subsystem of AGORA2 Pseudomonas fluorescens SS101, a genome-scale metabolic model of Pseudomonas fluorescens SS101, version 2.01. It holds 19 reactions and 26 genes.
Reactions are grouped by the subsystem they have in other AGORA2 strains.

1. ATP phosphoribosyltransferase (ATPPRT), EC 2.4.2.17
   ATP + 5-Phospho-alpha-D-ribose 1-diphosphate -> Diphosphate + 1-(5-Phosphoribosyl)-ATP  (cytoplasm)
   Genes: 1038924.3.531_2.peg or 1038924.3.899_1.peg

2. phosphoribosyl-ATP pyrophosphatase (PRATPP), EC 3.6.1.31
   Water + 1-(5-Phosphoribosyl)-ATP -> proton + Diphosphate + 1-(5-Phosphoribosyl)-AMP  (cytoplasm)
   Genes: 1038924.3.393_4.peg

3. phosphoribosyl-AMP cyclohydrolase (PRAMPC), EC 3.5.4.19
   Water + 1-(5-Phosphoribosyl)-AMP -> 1-(5-Phosphoribosyl)-5-[(5-phosphoribosylamino)methylideneamino]imidazole-4-carboxamide  (cytoplasm)
   Genes: 1038924.3.394_5.peg

4. 1-(5-phosphoribosyl)-5-[(5-phosphoribosylamino)methylideneamino)imidazole-4-carboxamide isomerase (PRMICI), EC 5.3.1.16
   1-(5-Phosphoribosyl)-5-[(5-phosphoribosylamino)methylideneamino]imidazole-4-carboxamide <-> 5-[(5-phospho-1-deoxyribulos-1-ylamino)methylideneamino]-1-(5-phosphoribosyl)imidazole-4-carboxamide  (cytoplasm)
   Genes: 1038924.3.338_6.peg

5. Imidazole-glycerol-3-phosphate synthase (IG3PS), EC 2.4.2.-
   L-glutamine + 5-[(5-phospho-1-deoxyribulos-1-ylamino)methylideneamino]-1-(5-phosphoribosyl)imidazole-4-carboxamide -> 5-Amino-1-(5-Phospho-D-ribosyl)imidazole-4-carboxamide + D-erythro-1-(Imidazol-4-yl)glycerol 3-phosphate + L-glutamate + proton  (cytoplasm)
   Genes: 1038924.3.336_7.peg

6. imidazoleglycerol-phosphate dehydratase (IGPDH), EC 4.2.1.19
   D-erythro-1-(Imidazol-4-yl)glycerol 3-phosphate -> Water + 3-(Imidazol-4-yl)-2-oxopropyl phosphate  (cytoplasm)
   Genes: 1038924.3.335_8.peg

7. Histidinol-phosphate aminotransferase (EC 2.6.1.9) (HSTPTr)
   2-Oxoglutarate + L-Histidinol phosphate <-> L-glutamate + 3-(Imidazol-4-yl)-2-oxopropyl phosphate  (cytoplasm)
   Genes: 1038924.3.901_9.peg

8. Nforglu[c] amidohydrolase (NFORGLUAH), EC 3.5.1.68
   Water + N-Formyl-L-glutamate <-> Formate + L-glutamate  (cytoplasm)
   Genes: PFLSS101_RS24440

9. histidinol-phosphatase (HISTP), EC 3.1.3.15
   Water + L-Histidinol phosphate -> L-Histidinol + hydrogenphosphate  (cytoplasm)
   Genes: 1038924.3.8.peg

10. histidinol dehydrogenase (HISTD), EC 1.1.1.23
   Water + L-Histidinol + 2 Nicotinamide adenine dinucleotide -> 3 proton + L-histidine + 2 Nicotinamide adenine dinucleotide - reduced  (cytoplasm)
   Genes: 1038924.3.900_15.peg

11. Histidase (HISD), EC 4.3.1.3
   L-histidine -> Ammonium + Urocanate  (cytoplasm)
   Genes: PFLSS101_RS24460 or PFLSS101_RS24455

12. Urocanase (URCN), EC 4.2.1.49
   Water + Urocanate -> 4-Imidazolone-5-propanoate  (cytoplasm)
   Genes: PFLSS101_RS24485

13. Imidazolonepropionase (IZPN), EC 3.5.2.7
   4-Imidazolone-5-propanoate + Water -> N-Formimidoyl-L-glutamate + proton  (cytoplasm)
   Genes: PFLSS101_RS19030 or PFLSS101_RS24445

14. formimidoylglutamase (FGLU), EC 3.5.3.8
   N-Formimidoyl-L-glutamate + Water + proton -> Formamide + L-glutamate  (cytoplasm)

15. N-Formimino-L-glutamate iminohydrolase (NFLGLNH), EC 3.5.3.8
   N-Formimidoyl-L-glutamate + Water + proton <-> N-Formyl-L-glutamate + Ammonium  (cytoplasm)
   Genes: PFLSS101_RS24500

16. L-histidinol:NAD+ oxidoreductase (HISTDOX)
   L-Histidinol + Nicotinamide adenine dinucleotide <-> proton + L-Histidinal + Nicotinamide adenine dinucleotide - reduced  (cytoplasm)
   Genes: PFLSS101_RS21840

17. L-histidinal:NAD+ oxidoreductase (HISTLOX)
   Water + L-Histidinal + Nicotinamide adenine dinucleotide -> 2 proton + L-histidine + Nicotinamide adenine dinucleotide - reduced  (cytoplasm)
   Genes: PFLSS101_RS21840

18. Imidazole Acetaldeyde Dehydrogenase (IMACTD), EC 1.2.1.3
   Water + imidazole-4-acetaldehyde + Nicotinamide adenine dinucleotide -> 2 proton + imidazol-4-ylacetate + Nicotinamide adenine dinucleotide - reduced  (cytoplasm)
   Genes: PFLSS101_RS00885 or PFLSS101_RS09960 or PFLSS101_RS13860 or PFLSS101_RS01730 or PFLSS101_RS03425 or PFLSS101_RS00435

19. iad[c] amidohydrolase (INHINDH), EC 3.5.1.4
   Water + Indole-3-acetamide -> indole-3-acetate + Ammonium  (cytoplasm)
   Genes: PFLSS101_RS02625 or PFLSS101_RS05105